Reactions with no subsystem in Carnobacterium maltaromaticum (part 3 of 3)
Subsystem of Carnobacterium_maltaromaticum_S47_bc42_testmultiplegenomes (TheMEMOLab/SalmonMicrobialGenomeAtlas_SMGA), a genome-scale metabolic model of Carnobacterium maltaromaticum. It holds 267 reactions and 305 genes.

198. teichuronic acid n45 unlinked GalNAc GlcA repeated
   45 UDP-D-glucuronate + 45 UDP-N-acetyl-D-galactosamine <-> 45 UDP + 45 UMP + Teichuronic acid GlcA GalNac 45 repeating unit C630H945N45O630P45  (cytosol)
   Genes: Carnobacterium_maltaromaticum_S47_bc42__testmultiplegenomes.RAST.CDS.3492 and Carnobacterium_maltaromaticum_S47_bc42__testmultiplegenomes.RAST.CDS.3494

199. NAD kinase dTTP, EC 2.7.1.23
   NAD+ + DTTP -> H+ + NADP+ + DTDP  (cytosol)
   Genes: Carnobacterium_maltaromaticum_S47_bc42__testmultiplegenomes.RAST.CDS.2721

200. CDP glycerol polyglycerophosphate glycerophosphotransferase, EC 2.7.8.12
   acbdma14gapuc + 45 CDPglycerol <-> 45 H+ + 45 CMP + prl45tca  (cytosol)
   Genes: Carnobacterium_maltaromaticum_S47_bc42__testmultiplegenomes.RAST.CDS.909

201. Polyglycerol phosphate alpha glucosyltransferase, EC 2.4.1.52
   45 UDPglucose + prl45tca <-> 45 UDP + prl45tcaglc  (cytosol)
   Genes: Carnobacterium_maltaromaticum_S47_bc42__testmultiplegenomes.RAST.CDS.19

202. isoheptadecanoyl Diacylglycerol kinase, EC 2.7.1.107
   ATP + 12dihdglyc <-> ADP + pai17  (cytosol)
   Genes: Carnobacterium_maltaromaticum_S47_bc42__testmultiplegenomes.RAST.CDS.2044

203. isoheptadecanoyl phosphatidate cytidylyltransferase, EC 2.7.7.41
   CTP + pai17 -> H+ + Diphosphate + cdpdihpdecg  (cytosol)
   Genes: Carnobacterium_maltaromaticum_S47_bc42__testmultiplegenomes.RAST.CDS.2220

204. anteisoheptadecanoyl Diacylglycerol kinase, EC 2.7.1.107
   ATP + 12daihdglyc <-> ADP + paai17  (cytosol)
   Genes: Carnobacterium_maltaromaticum_S47_bc42__testmultiplegenomes.RAST.CDS.2044

205. anteisoheptadecanoyl phosphatidate cytidylyltransferase, EC 2.7.7.41
   CTP + paai17 -> H+ + Diphosphate + cdpdaihpdecg  (cytosol)
   Genes: Carnobacterium_maltaromaticum_S47_bc42__testmultiplegenomes.RAST.CDS.2220

206. isotetradecanoyl Diacylglycerol kinase, EC 2.7.1.107
   ATP + 12ditdglyc <-> ADP + pai14  (cytosol)
   Genes: Carnobacterium_maltaromaticum_S47_bc42__testmultiplegenomes.RAST.CDS.2044

207. isotetradecanoyl phosphatidate cytidylyltransferase, EC 2.7.7.41
   CTP + pai14 -> H+ + Diphosphate + cdpditdecg  (cytosol)
   Genes: Carnobacterium_maltaromaticum_S47_bc42__testmultiplegenomes.RAST.CDS.2220

208. isopentadecanoyl Diacylglycerol kinase, EC 2.7.1.107
   ATP + 12dipdglyc <-> ADP + pai15  (cytosol)
   Genes: Carnobacterium_maltaromaticum_S47_bc42__testmultiplegenomes.RAST.CDS.2044

209. isopentadecanoyl phosphatidate cytidylyltransferase, EC 2.7.7.41
   CTP + pai15 -> H+ + Diphosphate + cdpdipdecg  (cytosol)
   Genes: Carnobacterium_maltaromaticum_S47_bc42__testmultiplegenomes.RAST.CDS.2220

210. anteisopentadecanoyl Diacylglycerol kinase, EC 2.7.1.107
   ATP + 12daipdglyc <-> ADP + paai15  (cytosol)
   Genes: Carnobacterium_maltaromaticum_S47_bc42__testmultiplegenomes.RAST.CDS.2044

211. anteisopentadecanoyl phosphatidate cytidylyltransferase, EC 2.7.7.41
   CTP + paai15 -> H+ + Diphosphate + cdpdaipdecg  (cytosol)
   Genes: Carnobacterium_maltaromaticum_S47_bc42__testmultiplegenomes.RAST.CDS.2220

212. isohexadecanoyl Diacylglycerol kinase, EC 2.7.1.107
   ATP + 12dixdglyc -> ADP + pai16  (cytosol)
   Genes: Carnobacterium_maltaromaticum_S47_bc42__testmultiplegenomes.RAST.CDS.2044

213. isohexadecanoyl phosphatidate cytidylyltransferase, EC 2.7.7.41
   CTP + pai16 -> H+ + Diphosphate + cdpdihdecg  (cytosol)
   Genes: Carnobacterium_maltaromaticum_S47_bc42__testmultiplegenomes.RAST.CDS.2220

214. palmitoyl lipoteichoic acid synthesis n24 linked unsubstituted, EC 2.7.8.12
   24 CDPglycerol + diglcpg160 <-> 24 H+ + 24 CMP + palmtca1  (cytosol)
   Genes: Carnobacterium_maltaromaticum_S47_bc42__testmultiplegenomes.RAST.CDS.909

215. palmitoyl lipoteichoic acid synthesis n24 linked glucose substituted, EC 2.4.1.52
   24 UDPglucose + palmtca1 <-> 24 UDP + palmtcaglc  (cytosol)
   Genes: Carnobacterium_maltaromaticum_S47_bc42__testmultiplegenomes.RAST.CDS.19

216. palmitoyl lipoteichoic acid synthesis n24 linked N acetylglucosamine substituted, EC 2.7.8.-
   24 UDP-N-acetyl-D-glucosamine + palmtca1 <-> 24 UDP + palmtcaacgam  (cytosol)
   Genes: Carnobacterium_maltaromaticum_S47_bc42__testmultiplegenomes.RAST.CDS.3086

217. myristoyl lipoteichoic acid synthesis n24 linked unsubstituted, EC 2.7.8.12
   24 CDPglycerol + diglcpg140 <-> 24 H+ + 24 CMP + myrstca1  (cytosol)
   Genes: Carnobacterium_maltaromaticum_S47_bc42__testmultiplegenomes.RAST.CDS.909

218. myristoyl lipoteichoic acid synthesis n24 linked glucose substituted, EC 2.4.1.52
   24 UDPglucose + myrstca1 <-> 24 UDP + myrstcaglc  (cytosol)
   Genes: Carnobacterium_maltaromaticum_S47_bc42__testmultiplegenomes.RAST.CDS.19

219. myristoyl lipoteichoic acid synthesis n24 linked N acetylglucosamine substituted, EC 2.7.8.-
   24 UDP-N-acetyl-D-glucosamine + myrstca1 <-> 24 UDP + myrstcaacgam  (cytosol)
   Genes: Carnobacterium_maltaromaticum_S47_bc42__testmultiplegenomes.RAST.CDS.3086

220. stearoyl lipoteichoic acid synthesis n24 linked unsubstituted, EC 2.7.8.12
   24 CDPglycerol + diglcpg180 <-> 24 H+ + 24 CMP + sttca1  (cytosol)
   Genes: Carnobacterium_maltaromaticum_S47_bc42__testmultiplegenomes.RAST.CDS.909

221. stearoyl lipoteichoic acid synthesis n24 linked glucose substituted, EC 2.4.1.52
   24 UDPglucose + sttca1 <-> 24 UDP + sttcaglc  (cytosol)
   Genes: Carnobacterium_maltaromaticum_S47_bc42__testmultiplegenomes.RAST.CDS.19

222. stearoyl lipoteichoic acid synthesis n24 linked N acetylglucosamine substituted, EC 2.7.8.-
   24 UDP-N-acetyl-D-glucosamine + sttca1 <-> 24 UDP + sttcaacgam  (cytosol)
   Genes: Carnobacterium_maltaromaticum_S47_bc42__testmultiplegenomes.RAST.CDS.3086

223. isoheptadecanoyl lipoteichoic acid synthesis n24 linked unsubstituted, EC 2.7.8.12
   24 CDPglycerol + diglcpgi17 <-> 24 H+ + 24 CMP + i17tca1  (cytosol)
   Genes: Carnobacterium_maltaromaticum_S47_bc42__testmultiplegenomes.RAST.CDS.909

224. anteisoheptadecanoyl lipoteichoic acid synthesis n24 linked unsubstituted, EC 2.7.8.12
   24 CDPglycerol + diglcpgai17 <-> 24 H+ + 24 CMP + ai17tca1  (cytosol)
   Genes: Carnobacterium_maltaromaticum_S47_bc42__testmultiplegenomes.RAST.CDS.909

225. isotetradecanoyl lipoteichoic acid synthesis n24 linked unsubstituted, EC 2.7.8.12
   24 CDPglycerol + diglcpgi14 <-> 24 H+ + 24 CMP + i14tca1  (cytosol)
   Genes: Carnobacterium_maltaromaticum_S47_bc42__testmultiplegenomes.RAST.CDS.909

226. isotetradecanoyl lipoteichoic acid synthesis n24 linked glucose substituted, EC 2.4.1.52
   24 UDPglucose + i14tca1 <-> 24 UDP + i14tcaglc  (cytosol)
   Genes: Carnobacterium_maltaromaticum_S47_bc42__testmultiplegenomes.RAST.CDS.19

227. isotetradecanoyl lipoteichoic acid synthesis n24 linked N acetylglucosamine substituted, EC 2.7.8.-
   24 UDP-N-acetyl-D-glucosamine + i14tca1 <-> 24 UDP + i14tcaacgam  (cytosol)
   Genes: Carnobacterium_maltaromaticum_S47_bc42__testmultiplegenomes.RAST.CDS.3086

228. isopentadecanoyl lipoteichoic acid synthesis n24 linked unsubstituted, EC 2.7.8.12
   24 CDPglycerol + diglcpgi15 <-> 24 H+ + 24 CMP + i15tca1  (cytosol)
   Genes: Carnobacterium_maltaromaticum_S47_bc42__testmultiplegenomes.RAST.CDS.909

229. isopentadecanoyl lipoteichoic acid synthesis n24 linked N acetylglucosamine substituted, EC 2.7.8.-
   24 UDP-N-acetyl-D-glucosamine + i15tca1 <-> 24 UDP + i15tcaacgam  (cytosol)
   Genes: Carnobacterium_maltaromaticum_S47_bc42__testmultiplegenomes.RAST.CDS.3086

230. anteisopentadecanoyl lipoteichoic acid synthesis n24 linked unsubstituted, EC 2.7.8.12
   24 CDPglycerol + diglcpgai15 <-> 24 H+ + 24 CMP + ai15tca1  (cytosol)
   Genes: Carnobacterium_maltaromaticum_S47_bc42__testmultiplegenomes.RAST.CDS.909

231. anteisopentadecanoyl lipoteichoic acid synthesis n24 linked N acetylglucosamine substituted, EC 2.7.8.-
   24 UDP-N-acetyl-D-glucosamine + ai15tca1 <-> 24 UDP + ai15tcaacgam  (cytosol)
   Genes: Carnobacterium_maltaromaticum_S47_bc42__testmultiplegenomes.RAST.CDS.3086

232. isohexadecanoyl lipoteichoic acid synthesis n24 linked unsubstituted, EC 2.7.8.12
   24 CDPglycerol + diglcpgi16 <-> 24 H+ + 24 CMP + i16tca1  (cytosol)
   Genes: Carnobacterium_maltaromaticum_S47_bc42__testmultiplegenomes.RAST.CDS.909

233. isohexadecanoyl lipoteichoic acid synthesis n24 linked glucose substituted, EC 2.4.1.52
   24 UDPglucose + i16tca1 <-> 24 UDP + i16tcaglc  (cytosol)
   Genes: Carnobacterium_maltaromaticum_S47_bc42__testmultiplegenomes.RAST.CDS.19

234. isohexadecanoyl lipoteichoic acid synthesis n24 linked N acetylglucosamine substituted, EC 2.7.8.-
   24 UDP-N-acetyl-D-glucosamine + i16tca1 <-> 24 UDP + i16tcaacgam  (cytosol)
   Genes: Carnobacterium_maltaromaticum_S47_bc42__testmultiplegenomes.RAST.CDS.3086

235. Methyltransferase, EC 2.1.1.-
   S-Adenosyl-L-methionine + thglu -> H+ + S-Adenosyl-L-homocysteine + 5mthglu  (cytosol)
   Genes: Carnobacterium_maltaromaticum_S47_bc42__testmultiplegenomes.RAST.CDS.1269

236. 2 octaprenyl 6 methoxyphenol hydroxylase
   O2 + 2-Octaprenyl-6-methoxyphenol -> H2O + 2-Octaprenyl-6-methoxy-1,4-benzoquinone  (cytosol)
   Genes: unknown gene

237. 2 octaprenylphenol hydroxylase
   O2 + 2 2-Octaprenylphenol -> 2 2-Octaprenyl-6-hydroxyphenol  (cytosol)
   Genes: unknown gene

238. RXN0 6975c, EC 3.4.13.18
   H2O + alaasp <-> L-Aspartate + L-Alanine  (cytosol)
   Genes: (Carnobacterium_maltaromaticum_S47_bc42__testmultiplegenomes.RAST.CDS.922 or Carnobacterium_maltaromaticum_S47_bc42__testmultiplegenomes.RAST.CDS.2881) or Carnobacterium_maltaromaticum_S47_bc42__testmultiplegenomes.RAST.CDS.2486

239. methionyl aminopeptidase
   H2O + H+ + metala <-> L-Methionine + L-Alanine  (cytosol)
   Genes: (Carnobacterium_maltaromaticum_S47_bc42__testmultiplegenomes.RAST.CDS.2881 or Carnobacterium_maltaromaticum_S47_bc42__testmultiplegenomes.RAST.CDS.922) or Carnobacterium_maltaromaticum_S47_bc42__testmultiplegenomes.RAST.CDS.2486

240. RXN0 6976c, EC 3.4.13.18
   H2O + alagln <-> L-Glutamine + L-Alanine  (cytosol)
   Genes: (Carnobacterium_maltaromaticum_S47_bc42__testmultiplegenomes.RAST.CDS.2881 or Carnobacterium_maltaromaticum_S47_bc42__testmultiplegenomes.RAST.CDS.922) or Carnobacterium_maltaromaticum_S47_bc42__testmultiplegenomes.RAST.CDS.2486

241. methionyl aminopeptidase
   H2O + alaglu <-> L-Glutamate + L-Alanine  (cytosol)
   Genes: (Carnobacterium_maltaromaticum_S47_bc42__testmultiplegenomes.RAST.CDS.2881 or Carnobacterium_maltaromaticum_S47_bc42__testmultiplegenomes.RAST.CDS.922) or Carnobacterium_maltaromaticum_S47_bc42__testmultiplegenomes.RAST.CDS.2486

242. RXN0 6977c, EC 3.4.13.18
   H2O + L-alanylglycine <-> L-Alanine + Glycine  (cytosol)
   Genes: (Carnobacterium_maltaromaticum_S47_bc42__testmultiplegenomes.RAST.CDS.2881 or Carnobacterium_maltaromaticum_S47_bc42__testmultiplegenomes.RAST.CDS.922) or Carnobacterium_maltaromaticum_S47_bc42__testmultiplegenomes.RAST.CDS.2486

243. RXN0 6978c, EC 3.4.13.18
   H2O + L alaninylhistidine <-> L-Alanine + L-Histidine  (cytosol)
   Genes: (Carnobacterium_maltaromaticum_S47_bc42__testmultiplegenomes.RAST.CDS.2881 or Carnobacterium_maltaromaticum_S47_bc42__testmultiplegenomes.RAST.CDS.922) or Carnobacterium_maltaromaticum_S47_bc42__testmultiplegenomes.RAST.CDS.2486

244. methionyl aminopeptidase
   H2O + L alaninylthreonine <-> L-Alanine + L-Threonine  (cytosol)
   Genes: (Carnobacterium_maltaromaticum_S47_bc42__testmultiplegenomes.RAST.CDS.2881 or Carnobacterium_maltaromaticum_S47_bc42__testmultiplegenomes.RAST.CDS.922) or Carnobacterium_maltaromaticum_S47_bc42__testmultiplegenomes.RAST.CDS.2486

245. methionyl aminopeptidase
   H2O + L glycinylglutamate <-> L-Glutamate + Glycine  (cytosol)
   Genes: (Carnobacterium_maltaromaticum_S47_bc42__testmultiplegenomes.RAST.CDS.922 or Carnobacterium_maltaromaticum_S47_bc42__testmultiplegenomes.RAST.CDS.2881) or Carnobacterium_maltaromaticum_S47_bc42__testmultiplegenomes.RAST.CDS.2486

246. 10 Formyltetrahydrofolate L glutamate ligase ADP forming, EC 6.3.2.12, 6.3.2.17
   ATP + L-Glutamate + 10-Formyltetrahydrofolate -> ADP + Phosphate + H+ + 10-Formyltetrahydrofolyl L-glutamate  (cytosol)
   Genes: Carnobacterium_maltaromaticum_S47_bc42__testmultiplegenomes.RAST.CDS.1496 and Carnobacterium_maltaromaticum_S47_bc42__testmultiplegenomes.RAST.CDS.1496

247. RXN0 6974c, EC 3.4.13.18
   H2O + L Glycinylmethionine <-> L-Methionine + Glycine  (cytosol)
   Genes: (Carnobacterium_maltaromaticum_S47_bc42__testmultiplegenomes.RAST.CDS.2881 or Carnobacterium_maltaromaticum_S47_bc42__testmultiplegenomes.RAST.CDS.922) or Carnobacterium_maltaromaticum_S47_bc42__testmultiplegenomes.RAST.CDS.2486

248. RXN0 6987c, EC 3.4.13.18
   H2O + glyasp <-> L-Aspartate + Glycine  (cytosol)
   Genes: (Carnobacterium_maltaromaticum_S47_bc42__testmultiplegenomes.RAST.CDS.2881 or Carnobacterium_maltaromaticum_S47_bc42__testmultiplegenomes.RAST.CDS.922) or Carnobacterium_maltaromaticum_S47_bc42__testmultiplegenomes.RAST.CDS.2486

249. methionyl aminopeptidase
   H2O + glyasn <-> Glycine + L-Asparagine  (cytosol)
   Genes: (Carnobacterium_maltaromaticum_S47_bc42__testmultiplegenomes.RAST.CDS.922 or Carnobacterium_maltaromaticum_S47_bc42__testmultiplegenomes.RAST.CDS.2881) or Carnobacterium_maltaromaticum_S47_bc42__testmultiplegenomes.RAST.CDS.2486

250. RXN0 6983c, EC 3.4.13.18
   H2O + L glycinylglutamine <-> L-Glutamine + Glycine  (cytosol)
   Genes: (Carnobacterium_maltaromaticum_S47_bc42__testmultiplegenomes.RAST.CDS.922 or Carnobacterium_maltaromaticum_S47_bc42__testmultiplegenomes.RAST.CDS.2881) or Carnobacterium_maltaromaticum_S47_bc42__testmultiplegenomes.RAST.CDS.2486

251. Gly Cys aminopeptidase, EC 3.4.11.2
   H2O + glycys <-> Glycine + L-Cysteine  (cytosol)
   Genes: (Carnobacterium_maltaromaticum_S47_bc42__testmultiplegenomes.RAST.CDS.2881 or Carnobacterium_maltaromaticum_S47_bc42__testmultiplegenomes.RAST.CDS.922) or Carnobacterium_maltaromaticum_S47_bc42__testmultiplegenomes.RAST.CDS.2486

252. Gly Leu aminopeptidase, EC 3.4.11.2
   H2O + Glycylleucine <-> Glycine + L-Leucine  (cytosol)
   Genes: (Carnobacterium_maltaromaticum_S47_bc42__testmultiplegenomes.RAST.CDS.2881 or Carnobacterium_maltaromaticum_S47_bc42__testmultiplegenomes.RAST.CDS.922) or Carnobacterium_maltaromaticum_S47_bc42__testmultiplegenomes.RAST.CDS.2486

253. Gly Phe aminopeptidase, EC 3.4.11.2
   H2O + Glycylphenylalanine <-> Glycine + L-Phenylalanine  (cytosol)
   Genes: (Carnobacterium_maltaromaticum_S47_bc42__testmultiplegenomes.RAST.CDS.922 or Carnobacterium_maltaromaticum_S47_bc42__testmultiplegenomes.RAST.CDS.2881) or Carnobacterium_maltaromaticum_S47_bc42__testmultiplegenomes.RAST.CDS.2486

254. Gly Try aminopeptidase, EC 3.4.11.2
   H2O + glytyr <-> Glycine + L-Tyrosine  (cytosol)
   Genes: (Carnobacterium_maltaromaticum_S47_bc42__testmultiplegenomes.RAST.CDS.2881 or Carnobacterium_maltaromaticum_S47_bc42__testmultiplegenomes.RAST.CDS.922) or Carnobacterium_maltaromaticum_S47_bc42__testmultiplegenomes.RAST.CDS.2486

255. L methionine thioredoxin disulfide S oxidoreductase L methionine R S oxide forming, EC 1.8.4.14
   H2O + L-Methionine + Oxidized thioredoxin <-> Reduced thioredoxin + L-methionine-R-sulfoxide  (cytosol)
   Genes: Carnobacterium_maltaromaticum_S47_bc42__testmultiplegenomes.RAST.CDS.1481 or Carnobacterium_maltaromaticum_S47_bc42__testmultiplegenomes.RAST.CDS.1480

256. O3 acetyl L serine thiosulfate 2 amino 2 carboxyethyltransferase reducing L cysteine forming, EC 2.5.1.47, 2.5.1.49
   O-Acetyl-L-serine + Reduced thioredoxin + Thiosulfate -> H+ + Acetate + L-Cysteine + Oxidized thioredoxin + Sulfite  (cytosol)
   Genes: Carnobacterium_maltaromaticum_S47_bc42__testmultiplegenomes.RAST.CDS.568

257. peptide methionine thioredoxin disulfide S oxidoreductase, EC 1.8.4.12
   H2O + Oxidized thioredoxin + peptmet_L <-> Reduced thioredoxin + peptmetox_L  (cytosol)
   Genes: Carnobacterium_maltaromaticum_S47_bc42__testmultiplegenomes.RAST.CDS.2417

258. methionyl aminopeptidase
   H2O + Glycylproline -> Glycine + L-Proline  (cytosol)
   Genes: (Carnobacterium_maltaromaticum_S47_bc42__testmultiplegenomes.RAST.CDS.2881 or Carnobacterium_maltaromaticum_S47_bc42__testmultiplegenomes.RAST.CDS.922) or Carnobacterium_maltaromaticum_S47_bc42__testmultiplegenomes.RAST.CDS.2486

259. RXN0 6979c, EC 3.4.13.18
   H2O + L alaninylleucine -> L-Alanine + L-Leucine  (cytosol)
   Genes: (Carnobacterium_maltaromaticum_S47_bc42__testmultiplegenomes.RAST.CDS.2881 or Carnobacterium_maltaromaticum_S47_bc42__testmultiplegenomes.RAST.CDS.922) or Carnobacterium_maltaromaticum_S47_bc42__testmultiplegenomes.RAST.CDS.2486

260. Protein biosynthesis
   -> proteinsynth  (cytosol)
   Genes: (Carnobacterium_maltaromaticum_S47_bc42__testmultiplegenomes.RAST.CDS.1479 and Carnobacterium_maltaromaticum_S47_bc42__testmultiplegenomes.RAST.CDS.3977 and Carnobacterium_maltaromaticum_S47_bc42__testmultiplegenomes.RAST.CDS.12 and Carnobacterium_maltaromaticum_S47_bc42__testmultiplegenomes.RAST.CDS.3976 and Carnobacterium_maltaromaticum_S47_bc42__testmultiplegenomes.RAST.CDS.2911 and (Carnobacterium_maltaromaticum_S47_bc42__testmultiplegenomes.RAST.CDS.3752 or Carnobacterium_maltaromaticum_S47_bc42__testmultiplegenomes.RAST.CDS.3754 or Carnobacterium_maltaromaticum_S47_bc42__testmultiplegenomes.RAST.CDS.3753) and Carnobacterium_maltaromaticum_S47_bc42__testmultiplegenomes.RAST.CDS.1391 and (Carnobacterium_maltaromaticum_S47_bc42__testmultiplegenomes.RAST.CDS.1408 or Carnobacterium_maltaromaticum_S47_bc42__testmultiplegenomes.RAST.CDS.1409) and Carnobacterium_maltaromaticum_S47_bc42__testmultiplegenomes.RAST.CDS.3971 and Carnobacterium_maltaromaticum_S47_bc42__testmultiplegenomes.RAST.CDS.248 and Carnobacterium_maltaromaticum_S47_bc42__testmultiplegenomes.RAST.CDS.3963 and Carnobacterium_maltaromaticum_S47_bc42__testmultiplegenomes.RAST.CDS.4059 and Carnobacterium_maltaromaticum_S47_bc42__testmultiplegenomes.RAST.CDS.2078 and (Carnobacterium_maltaromaticum_S47_bc42__testmultiplegenomes.RAST.CDS.3992 or Carnobacterium_maltaromaticum_S47_bc42__testmultiplegenomes.RAST.CDS.2061) and Carnobacterium_maltaromaticum_S47_bc42__testmultiplegenomes.RAST.CDS.1733 and Carnobacterium_maltaromaticum_S47_bc42__testmultiplegenomes.RAST.CDS.3225 and (Carnobacterium_maltaromaticum_S47_bc42__testmultiplegenomes.RAST.CDS.4036 or Carnobacterium_maltaromaticum_S47_bc42__testmultiplegenomes.RAST.CDS.2375 or Carnobacterium_maltaromaticum_S47_bc42__testmultiplegenomes.RAST.CDS.702) and Carnobacterium_maltaromaticum_S47_bc42__testmultiplegenomes.RAST.CDS.1706 and Carnobacterium_maltaromaticum_S47_bc42__testmultiplegenomes.RAST.CDS.1714 and Carnobacterium_maltaromaticum_S47_bc42__testmultiplegenomes.RAST.CDS.3987 and Carnobacterium_maltaromaticum_S47_bc42__testmultiplegenomes.RAST.CDS.1349 and Carnobacterium_maltaromaticum_S47_bc42__testmultiplegenomes.RAST.CDS.2561 and Carnobacterium_maltaromaticum_S47_bc42__testmultiplegenomes.RAST.CDS.1350 and Carnobacterium_maltaromaticum_S47_bc42__testmultiplegenomes.RAST.CDS.4275 and Carnobacterium_maltaromaticum_S47_bc42__testmultiplegenomes.RAST.CDS.1624 and Carnobacterium_maltaromaticum_S47_bc42__testmultiplegenomes.RAST.CDS.3979 and Carnobacterium_maltaromaticum_S47_bc42__testmultiplegenomes.RAST.CDS.3982 and Carnobacterium_maltaromaticum_S47_bc42__testmultiplegenomes.RAST.CDS.3988 and (Carnobacterium_maltaromaticum_S47_bc42__testmultiplegenomes.RAST.CDS.703 or Carnobacterium_maltaromaticum_S47_bc42__testmultiplegenomes.RAST.CDS.3973) and Carnobacterium_maltaromaticum_S47_bc42__testmultiplegenomes.RAST.CDS.1642 and Carnobacterium_maltaromaticum_S47_bc42__testmultiplegenomes.RAST.CDS.3974 and Carnobacterium_maltaromaticum_S47_bc42__testmultiplegenomes.RAST.CDS.10 and Carnobacterium_maltaromaticum_S47_bc42__testmultiplegenomes.RAST.CDS.3980 and Carnobacterium_maltaromaticum_S47_bc42__testmultiplegenomes.RAST.CDS.3947 and Carnobacterium_maltaromaticum_S47_bc42__testmultiplegenomes.RAST.CDS.3959 and Carnobacterium_maltaromaticum_S47_bc42__testmultiplegenomes.RAST.CDS.2909 and Carnobacterium_maltaromaticum_S47_bc42__testmultiplegenomes.RAST.CDS.2033 and (Carnobacterium_maltaromaticum_S47_bc42__testmultiplegenomes.RAST.CDS.2034 or Carnobacterium_maltaromaticum_S47_bc42__testmultiplegenomes.RAST.CDS.2035) and Carnobacterium_maltaromaticum_S47_bc42__testmultiplegenomes.RAST.CDS.3962 and Carnobacterium_maltaromaticum_S47_bc42__testmultiplegenomes.RAST.CDS.3978 and Carnobacterium_maltaromaticum_S47_bc42__testmultiplegenomes.RAST.CDS.3961 and (Carnobacterium_maltaromaticum_S47_bc42__testmultiplegenomes.RAST.CDS.1494 or Carnobacterium_maltaromaticum_S47_bc42__testmultiplegenomes.RAST.CDS.1495) and (Carnobacterium_maltaromaticum_S47_bc42__testmultiplegenomes.RAST.CDS.3993 or Carnobacterium_maltaromaticum_S47_bc42__testmultiplegenomes.RAST.CDS.2062) and (Carnobacterium_maltaromaticum_S47_bc42__testmultiplegenomes.RAST.CDS.572 or Carnobacterium_maltaromaticum_S47_bc42__testmultiplegenomes.RAST.CDS.573 or Carnobacterium_maltaromaticum_S47_bc42__testmultiplegenomes.RAST.CDS.571) and Carnobacterium_maltaromaticum_S47_bc42__testmultiplegenomes.RAST.CDS.3967 and (Carnobacterium_maltaromaticum_S47_bc42__testmultiplegenomes.RAST.CDS.1346 or Carnobacterium_maltaromaticum_S47_bc42__testmultiplegenomes.RAST.CDS.1345 or Carnobacterium_maltaromaticum_S47_bc42__testmultiplegenomes.RAST.CDS.838) and Carnobacterium_maltaromaticum_S47_bc42__testmultiplegenomes.RAST.CDS.3981 and Carnobacterium_maltaromaticum_S47_bc42__testmultiplegenomes.RAST.CDS.2229 and Carnobacterium_maltaromaticum_S47_bc42__testmultiplegenomes.RAST.CDS.3975 and Carnobacterium_maltaromaticum_S47_bc42__testmultiplegenomes.RAST.CDS.1550 and Carnobacterium_maltaromaticum_S47_bc42__testmultiplegenomes.RAST.CDS.2079 and Carnobacterium_maltaromaticum_S47_bc42__testmultiplegenomes.RAST.CDS.1737 and (Carnobacterium_maltaromaticum_S47_bc42__testmultiplegenomes.RAST.CDS.3969 or Carnobacterium_maltaromaticum_S47_bc42__testmultiplegenomes.RAST.CDS.3970) and Carnobacterium_maltaromaticum_S47_bc42__testmultiplegenomes.RAST.CDS.3985 and Carnobacterium_maltaromaticum_S47_bc42__testmultiplegenomes.RAST.CDS.2661 and Carnobacterium_maltaromaticum_S47_bc42__testmultiplegenomes.RAST.CDS.1815 and (Carnobacterium_maltaromaticum_S47_bc42__testmultiplegenomes.RAST.CDS.1298 or Carnobacterium_maltaromaticum_S47_bc42__testmultiplegenomes.RAST.CDS.1297) and (Carnobacterium_maltaromaticum_S47_bc42__testmultiplegenomes.RAST.CDS.4029 or Carnobacterium_maltaromaticum_S47_bc42__testmultiplegenomes.RAST.CDS.4030) and Carnobacterium_maltaromaticum_S47_bc42__testmultiplegenomes.RAST.CDS.1512 and Carnobacterium_maltaromaticum_S47_bc42__testmultiplegenomes.RAST.CDS.15 and (Carnobacterium_maltaromaticum_S47_bc42__testmultiplegenomes.RAST.CDS.3984 or Carnobacterium_maltaromaticum_S47_bc42__testmultiplegenomes.RAST.CDS.3983) and Carnobacterium_maltaromaticum_S47_bc42__testmultiplegenomes.RAST.CDS.2562 and Carnobacterium_maltaromaticum_S47_bc42__testmultiplegenomes.RAST.CDS.3986 and (Carnobacterium_maltaromaticum_S47_bc42__testmultiplegenomes.RAST.CDS.431 or Carnobacterium_maltaromaticum_S47_bc42__testmultiplegenomes.RAST.CDS.430) and Carnobacterium_maltaromaticum_S47_bc42__testmultiplegenomes.RAST.CDS.1510 and Carnobacterium_maltaromaticum_S47_bc42__testmultiplegenomes.RAST.CDS.2910 and Carnobacterium_maltaromaticum_S47_bc42__testmultiplegenomes.RAST.CDS.3968 and Carnobacterium_maltaromaticum_S47_bc42__testmultiplegenomes.RAST.CDS.2052 and Carnobacterium_maltaromaticum_S47_bc42__testmultiplegenomes.RAST.CDS.3972 and Carnobacterium_maltaromaticum_S47_bc42__testmultiplegenomes.RAST.CDS.3946 and Carnobacterium_maltaromaticum_S47_bc42__testmultiplegenomes.RAST.CDS.4057 and (Carnobacterium_maltaromaticum_S47_bc42__testmultiplegenomes.RAST.CDS.1254 or Carnobacterium_maltaromaticum_S47_bc42__testmultiplegenomes.RAST.CDS.1253) and Carnobacterium_maltaromaticum_S47_bc42__testmultiplegenomes.RAST.CDS.4031) or Carnobacterium_maltaromaticum_S47_bc42__testmultiplegenomes.RAST.CDS.563 or Carnobacterium_maltaromaticum_S47_bc42__testmultiplegenomes.RAST.CDS.1575 or Carnobacterium_maltaromaticum_S47_bc42__testmultiplegenomes.RAST.CDS.4032 or (Carnobacterium_maltaromaticum_S47_bc42__testmultiplegenomes.RAST.CDS.4028 or Carnobacterium_maltaromaticum_S47_bc42__testmultiplegenomes.RAST.CDS.4027)

261. DNA replication
   -> dnarep  (cytosol)
   Genes: (Carnobacterium_maltaromaticum_S47_bc42__testmultiplegenomes.RAST.CDS.2215 or Carnobacterium_maltaromaticum_S47_bc42__testmultiplegenomes.RAST.CDS.2214) or ((Carnobacterium_maltaromaticum_S47_bc42__testmultiplegenomes.RAST.CDS.2999 or Carnobacterium_maltaromaticum_S47_bc42__testmultiplegenomes.RAST.CDS.11 or Carnobacterium_maltaromaticum_S47_bc42__testmultiplegenomes.RAST.CDS.954) and Carnobacterium_maltaromaticum_S47_bc42__testmultiplegenomes.RAST.CDS.1864 and Carnobacterium_maltaromaticum_S47_bc42__testmultiplegenomes.RAST.CDS.1623 and Carnobacterium_maltaromaticum_S47_bc42__testmultiplegenomes.RAST.CDS.1776 and Carnobacterium_maltaromaticum_S47_bc42__testmultiplegenomes.RAST.CDS.1763 and Carnobacterium_maltaromaticum_S47_bc42__testmultiplegenomes.RAST.CDS.1 and (Carnobacterium_maltaromaticum_S47_bc42__testmultiplegenomes.RAST.CDS.1727 or Carnobacterium_maltaromaticum_S47_bc42__testmultiplegenomes.RAST.CDS.322) and Carnobacterium_maltaromaticum_S47_bc42__testmultiplegenomes.RAST.CDS.2 and (Carnobacterium_maltaromaticum_S47_bc42__testmultiplegenomes.RAST.CDS.6 or Carnobacterium_maltaromaticum_S47_bc42__testmultiplegenomes.RAST.CDS.5) and Carnobacterium_maltaromaticum_S47_bc42__testmultiplegenomes.RAST.CDS.1344 and (Carnobacterium_maltaromaticum_S47_bc42__testmultiplegenomes.RAST.CDS.3882 or Carnobacterium_maltaromaticum_S47_bc42__testmultiplegenomes.RAST.CDS.3884 or Carnobacterium_maltaromaticum_S47_bc42__testmultiplegenomes.RAST.CDS.3883) and Carnobacterium_maltaromaticum_S47_bc42__testmultiplegenomes.RAST.CDS.3869 and Carnobacterium_maltaromaticum_S47_bc42__testmultiplegenomes.RAST.CDS.1704 and Carnobacterium_maltaromaticum_S47_bc42__testmultiplegenomes.RAST.CDS.1775 and (Carnobacterium_maltaromaticum_S47_bc42__testmultiplegenomes.RAST.CDS.8 or Carnobacterium_maltaromaticum_S47_bc42__testmultiplegenomes.RAST.CDS.7 or Carnobacterium_maltaromaticum_S47_bc42__testmultiplegenomes.RAST.CDS.9) and Carnobacterium_maltaromaticum_S47_bc42__testmultiplegenomes.RAST.CDS.1789) or (Carnobacterium_maltaromaticum_S47_bc42__testmultiplegenomes.RAST.CDS.2029 or Carnobacterium_maltaromaticum_S47_bc42__testmultiplegenomes.RAST.CDS.2030)

262. RNA transcription
   -> rnatrans  (cytosol)
   Genes: (Carnobacterium_maltaromaticum_S47_bc42__testmultiplegenomes.RAST.CDS.2211 or Carnobacterium_maltaromaticum_S47_bc42__testmultiplegenomes.RAST.CDS.2210 or Carnobacterium_maltaromaticum_S47_bc42__testmultiplegenomes.RAST.CDS.2209) and Carnobacterium_maltaromaticum_S47_bc42__testmultiplegenomes.RAST.CDS.94 and (Carnobacterium_maltaromaticum_S47_bc42__testmultiplegenomes.RAST.CDS.4001 or Carnobacterium_maltaromaticum_S47_bc42__testmultiplegenomes.RAST.CDS.3998 or Carnobacterium_maltaromaticum_S47_bc42__testmultiplegenomes.RAST.CDS.4002 or Carnobacterium_maltaromaticum_S47_bc42__testmultiplegenomes.RAST.CDS.4000 or Carnobacterium_maltaromaticum_S47_bc42__testmultiplegenomes.RAST.CDS.3996 or Carnobacterium_maltaromaticum_S47_bc42__testmultiplegenomes.RAST.CDS.3999 or Carnobacterium_maltaromaticum_S47_bc42__testmultiplegenomes.RAST.CDS.3997) and (Carnobacterium_maltaromaticum_S47_bc42__testmultiplegenomes.RAST.CDS.2028 or Carnobacterium_maltaromaticum_S47_bc42__testmultiplegenomes.RAST.CDS.2322 or Carnobacterium_maltaromaticum_S47_bc42__testmultiplegenomes.RAST.CDS.2321) and (Carnobacterium_maltaromaticum_S47_bc42__testmultiplegenomes.RAST.CDS.96 or Carnobacterium_maltaromaticum_S47_bc42__testmultiplegenomes.RAST.CDS.95) and Carnobacterium_maltaromaticum_S47_bc42__testmultiplegenomes.RAST.CDS.4274 and Carnobacterium_maltaromaticum_S47_bc42__testmultiplegenomes.RAST.CDS.3960 and Carnobacterium_maltaromaticum_S47_bc42__testmultiplegenomes.RAST.CDS.1726 and (Carnobacterium_maltaromaticum_S47_bc42__testmultiplegenomes.RAST.CDS.4001 or Carnobacterium_maltaromaticum_S47_bc42__testmultiplegenomes.RAST.CDS.3998 or Carnobacterium_maltaromaticum_S47_bc42__testmultiplegenomes.RAST.CDS.4002 or Carnobacterium_maltaromaticum_S47_bc42__testmultiplegenomes.RAST.CDS.4000 or Carnobacterium_maltaromaticum_S47_bc42__testmultiplegenomes.RAST.CDS.3996 or Carnobacterium_maltaromaticum_S47_bc42__testmultiplegenomes.RAST.CDS.3999 or Carnobacterium_maltaromaticum_S47_bc42__testmultiplegenomes.RAST.CDS.3997)

263. RXN 13329c
   Ammonium + Glyoxylate -> H2O + imogly  (cytosol)
   Genes: unknown gene

264. R_rxn42230, EC 2.5.1.17
   2 ATP + Reduced-Flavoproteins + 2 Cbi(II) <-> 3 H+ + 2 Inorganic triphosphate + 2 Adenosyl cobinamide + Oxidized-Flavoproteins  (cytosol)
   Genes: (Carnobacterium_maltaromaticum_S47_bc42__testmultiplegenomes.RAST.CDS.534 or Carnobacterium_maltaromaticum_S47_bc42__testmultiplegenomes.RAST.CDS.512) or (Carnobacterium_maltaromaticum_S47_bc42__testmultiplegenomes.RAST.CDS.512 or Carnobacterium_maltaromaticum_S47_bc42__testmultiplegenomes.RAST.CDS.534)

265. adenylate kinase Inorganic triphosphate
   AMP + Inorganic triphosphate <-> ADP + Diphosphate  (cytosol)
   Genes: Carnobacterium_maltaromaticum_S47_bc42__testmultiplegenomes.RAST.CDS.3965

266. biotin carboxyl carrier protein carbon dioxide ligase ADP forming, EC 6.3.4.14
   ATP + Bicarbonate + Holocarboxylase (biotin covalent bound to Lys residue of apoC) -> ADP + Phosphate + H+ + Apocarboxylase (Lys residue)  (cytosol)
   Genes: Carnobacterium_maltaromaticum_S47_bc42__testmultiplegenomes.RAST.CDS.2333 and Carnobacterium_maltaromaticum_S47_bc42__testmultiplegenomes.RAST.CDS.2335

267. Acetyl CoA carbon dioxide ligase ADP forming, EC 6.4.1.2
   Acetyl-CoA + Apocarboxylase (Lys residue) -> Malonyl CoA + Holocarboxylase (biotin covalent bound to Lys residue of apoC)  (cytosol)
   Genes: (Carnobacterium_maltaromaticum_S47_bc42__testmultiplegenomes.RAST.CDS.2332 or Carnobacterium_maltaromaticum_S47_bc42__testmultiplegenomes.RAST.CDS.2331) and Carnobacterium_maltaromaticum_S47_bc42__testmultiplegenomes.RAST.CDS.2330